One subsystem of SRR9275513.asm1 (Gibbons-Lab/2021_microbiome_course_data), a genome-scale metabolic model of an organism or community that the file does not name: 13 reactions and 10 genes.
The model file names no subsystems; reactions are grouped by the subsystem or pathway that their identifiers have in BiGG, VMH, KEGG or MetaCyc, so a group may be only a fragment of its pathway.

reaction | equation | compartment | EC | gene rule | PMID
Acetylornithine deacetylase | N2-Acetyl-L-ornithine + H2O -> Acetate + L Ornithine | cytosol | 3.5.1.14, 3.5.1.16 | k141_97_3 | -
Ornithine carbamoyltransferase | Carbamoyl phosphate + L Ornithine <-> L-Citrulline + H+ + Phosphate | cytosol | 2.1.3.3 | k141_79_44 | -
Ornithine transacetylase | N2-Acetyl-L-ornithine + L-Glutamate <-> N-Acetyl-L-glutamate + L Ornithine | cytosol | 2.3.1.35 | k141_82_43 | -
Dihydroxy acid dehydratase  2 3 dihydroxy 3 methylpentanoate | (R)-2,3-Dihydroxy-3-methylpentanoate -> R 2 Oxo 3 methylpentanoate + H2O | cytosol | - | k141_76_9 | -
Isoleucine dehydrogenase | H2O + L-Isoleucine + NAD+ <-> R 2 Oxo 3 methylpentanoate + H+ + NADH + Ammonium | cytosol | 1.4.1.20, 1.4.1.9 | - | -
Imidazole glycerol 3 phosphate synthase | L-Glutamine + 5-[(5-phospho-1-deoxyribulos-1-ylamino)methylideneamino]-1-(5-phosphoribosyl)imidazole-4-carboxamide -> 5-Amino-1-(5-Phospho-D-ribosyl)imidazole-4-carboxamide + D-erythro-1-(Imidazol-4-yl)glycerol 3-phosphate + L-Glutamate + H+ | cytosol | 2.4.2.-, 4.1.3.- | k141_67_104 or (k141_67_104 and k141_88_76) | -
Imidazoleglycerol phosphate dehydratase | D-erythro-1-(Imidazol-4-yl)glycerol 3-phosphate -> H2O + 3-(Imidazol-4-yl)-2-oxopropyl phosphate | cytosol | 4.2.1.19 | k141_88_74 | -
L methionine R oxide reductase  trdrd | L methionine R oxide + Reduced thioredoxin -> H2O + L-Methionine + Oxidized thioredoxin | cytosol | - | - | -
L methionine S oxide reductase  trdrd | L Methionine S oxide + Reduced thioredoxin -> H2O + L-Methionine + Oxidized thioredoxin | cytosol | 1.8.4.13, 1.8.4.14 | - | -
Phosphoribosyl AMP cyclohydrolase | H2O + 1-(5-Phosphoribosyl)-AMP -> 1-(5-Phosphoribosyl)-5-[(5-phosphoribosylamino)methylideneamino]imidazole-4-carboxamide | cytosol | 3.5.4.19 | k141_51_203 | -
Sulfinoalanine decarboxylase | L-Cysteate + H+ -> CO2 + Taurine | cytosol | 4.1.1.15, 4.1.1.29 | - | -
O succinylhomoserine lyase  methanethiol | Methanethiol + O-Succinyl-L-homoserine -> H+ + L-Methionine + Succinate | cytosol | 4.2.99.9 | k141_84_25 | -
Tryptophanase  L cysteine | L-Cysteine + H2O -> Hydrogen sulfide + Ammonium + Pyruvate | cytosol | 4.4.1.1, 4.4.1.28, 4.4.1.8 | k141_91_9 | -

Genes: k141_97_3, k141_76_9, k141_67_104, k141_88_76, k141_88_74, k141_79_44, k141_82_43, k141_51_203, k141_84_25, k141_91_9

Subsystem: Amino acids and related molecules